One subsystem of 286138.0 (lanl/friendlyNets), a genome-scale metabolic model of uncultured Dorea sp.: 33 reactions and 22 genes.
The model file names no subsystems; reactions are grouped by the subsystem or pathway that their identifiers have in BiGG, VMH, KEGG or MetaCyc, so a group may be only a fragment of its pathway.

1. ATP:cob(I)yrinic acid-a,c-diamide Cobeta-adenosyltransferase, EC 2.5.1.17
   Cob(I)yrinate diamide + ATP + H+ → Triphosphate + Adenosyl cobyrinate diamide  (cytosol)
   Genes: SCH94918.1

2. adenosylcobyric acid synthase (glutamine-hydrolysing), EC 6.3.5.10
   4 H2O + 4 ATP + 4 L-Glutamine + Adenosyl cobyrinate diamide → 4 ADP + 4 Phosphate + 4 L-Glutamate + 4 H+ + Adenosylcobyric acid  (cytosol)
   Genes: SCH52590.1

3. L-Glutamate:tRNA(Glu) ligase (AMP-forming), EC 6.1.1.17, 6.1.1.24
   tRNA-Glu + ATP + L-Glutamate → L-Glutamyl-tRNA-Glu + PPi + AMP + H+  (cytosol)
   Genes: SCH93819.1 or SCH93819.1

4. L-glutamate-semialdehyde: NADP+ oxidoreductase(L-glutamyl-tRNA(Glu)-forming), EC 1.2.1.70
   NADPH + H+ + L-Glutamyl-tRNA-Glu → NADP + L-Glutamate1-semialdehyde + tRNA-Glu  (cytosol)

5. (S)-4-Amino-5-oxopentanoate 4,5-aminomutase, EC 5.4.3.8
   L-Glutamate1-semialdehyde → 5-Aminolevulinate  (cytosol)

6. 5-aminolevulinate hydro-lyase (adding 5-aminolevulinate and cyclizing; porphobilinogen-forming), EC 4.2.1.24
   2 5-Aminolevulinate → 2 H2O + H+ + Porphobilinogen  (cytosol)

7. porphobilinogen:(4-[2-carboxyethyl]-3-[carboxymethyl]pyrrol-2-yl)methyltransferase (hydrolysing), EC 2.5.1.61, 4.3.1.8
   4 Porphobilinogen + H2O → Hydroxymethylbilane + 4 NH3  (cytosol)
   Genes: SCH56054.1

8. Hydroxymethylbilane hydro-lyase(cyclizing), EC 4.2.1.75
   Hydroxymethylbilane ⇌ UroporphyrinogenIII + H2O  (cytosol)
   Genes: SCH56030.1

9. adenosylcobyric acid:(R)-1-aminopropan-2-yl phosphate ligase, EC 6.3.1.10
   (R)-1-Aminopropan-2-yl phosphate + Adenosylcobyric acid + ATP → Adenosyl cobinamide phosphate + ADP + Phosphate + H+  (cytosol)
   Genes: SCH52542.1

10. Adenosyl cobinamide phosphate guanyltransferase, EC 2.7.7.62
   GTP + Adenosyl cobinamide phosphate → Adenosylcobinamide-GDP + PPi + H+  (cytosol)
   Genes: SCH52435.1

11. Adenosylcobalamin 5'-phosphate synthase, EC 2.7.8.26
   alpha-Ribazole + Adenosylcobinamide-GDP ⇌ Calomide + H+ + GMP  (cytosol)
   Genes: SCH52469.1

12. adenosylcobyric acid:(R)-1-aminopropan-2-ol ligase (ADP-forming), EC 6.3.1.10
   1-Aminopropan-2-ol + ATP + Adenosylcobyric acid → ADP + Phosphate + H+ + Adenosyl cobinamide  (cytosol)
   Genes: SCH52542.1

13. Adenosyl cobinamide kinase, EC 2.7.1.156
   Adenosyl cobinamide + ATP → ADP + H+ + Adenosyl cobinamide phosphate  (cytosol)
   Genes: SCH52435.1

14. rxn04413, EC 2.7.1.156
   GTP + Adenosyl cobinamide → GDP + H+ + Adenosyl cobinamide phosphate  (cytosol)
   Genes: SCH52435.1

15. S-Adenosyl-L-methionine:uroporphyrin-III C-methyltransferase, EC 1.3.1.76
   Precorrin 2 + NAD ⇌ Sirohydrochlorin + NADH + 2 H+  (cytosol)
   Genes: SCH56081.1

16. sirohydrochlorin cobalt-lyase, EC 4.99.1.3
   Co2+ + Sirohydrochlorin ⇌ Cobalt-precorrin 2 + 2 H+  (cytosol)
   Genes: SCH40107.1 or SCH40136.1

17. S-adenosyl-L-methionine:cobalt-factor-II C20-methyltransferase, EC 2.1.1.151
   S-Adenosyl-L-methionine + Cobalt-precorrin 2 ⇌ Cobalt-factor III + S-Adenosyl-homocysteine + H+  (cytosol)
   Genes: SCH79740.1

18. cobalt-precorrin-4 methyltransferase, EC 2.1.1.133
   S-Adenosyl-L-methionine + Cobalt-precorrin 4 ⇌ S-Adenosyl-homocysteine + Cobalt-precorrin 5 + H+  (cytosol)
   Genes: SCH52257.1

19. S-adenosyl-L-methionine:cobalt-precorrin-5B (C1)-methyltransferase, EC 2.1.1.195
   S-Adenosyl-L-methionine + Cobalt-precorrin 5B ⇌ Cobalt-precorrin 6 + S-Adenosyl-homocysteine + H+  (cytosol)
   Genes: SCH52235.1

20. precorrin-3B C17-methyltransferase, EC 2.1.1.131
   Cobalt-precorrin 3 + S-Adenosyl-L-methionine ⇌ S-Adenosyl-homocysteine + Cobalt-precorrin 4  (cytosol)
   Genes: SCH52300.1

21. rxn07588, EC 2.1.1.-, 2.1.1.132
   Cobalt-precorrin 6B + S-Adenosyl-L-methionine ⇌ S-Adenosyl-homocysteine + H+ + Cobalt-precorrin 7  (cytosol)
   Genes: SCH52340.1

22. S-adenosyl-L-methionine:cobalt-precorrin-7 C5-methyltransferase, EC 2.1.1.289
   S-Adenosyl-L-methionine + Cobalt-precorrin 7 ⇌ S-Adenosyl-homocysteine + H+ + Cobalt-precorrin 8  (cytosol)
   Genes: SCH52340.1

23. precorrin-8X methylmutase, EC 5.4.1.2, 5.4.99.60
   Cobalt-precorrin 8 + 2 H+ ⇌ Cobyrinate  (cytosol)
   Genes: SCH52618.1

24. cobyrinate:L-glutamine amido-ligase (ADP-forming), EC 6.3.5.11
   2 H2O + 2 ATP + 2 L-Glutamine + Cobyrinate → Cob(II)yrinate diamide + 2 ADP + 2 Phosphate + 2 L-Glutamate + 2 H+  (cytosol)
   Genes: SCH52385.1

25. S-adenosyl-L-methionine:precorrin-7 C15-methyltransferase (C-12-decarboxylating), EC 2.1.1.196
   Cobalt-precorrin 7 + S-Adenosyl-L-methionine → CO2 + S-Adenosyl-homocysteine + Cobalt-precorrin 8  (cytosol)
   Genes: SCH52340.1

26. precorrin-6A reductase, EC 1.3.1.54
   NADPH + H+ + Cobalt-precorrin 6 ⇌ NADP + Cobalt-precorrin 6B  (cytosol)
   Genes: SCH52340.1

27. cobalt-precorrin 5A acylhydrolase, EC 3.7.1.12
   H2O + Cobalt-precorrin 5 ⇌ Cobalt-precorrin 5B + Acetaldehyde  (cytosol)
   Genes: SCH52283.1

28. S-Adenosyl-L-methionine:uroporphyrin-III C-methyltransferase, EC 4.99.1.4
   Siroheme + 2 H+ ⇌ Sirohydrochlorin + Fe2+  (cytosol)
   Genes: SCH56081.1

29. L-threonine-O-3-phosphate carboxy-lyase, EC 4.1.1.81
   L-Threonine phosphate + H+ → CO2 + (R)-1-Aminopropan-2-yl phosphate  (cytosol)
   Genes: SCH52573.1

30. ATP:cobinamide Cobeta-adenosyltransferase, EC 2.5.1.17
   Cobinamide + ATP + H+ → Triphosphate + Adenosyl cobinamide  (cytosol)
   Genes: SCH94918.1

31. ATP:cob(I)alamin Co-beta-adenosyltransferase, EC 2.5.1.17
   ATP + Cbl → Calomide + Triphosphate  (cytosol)
   Genes: SCH94918.1

32. Nicotinate-nucleotide:dimethylbenzimidazole phospho-D-ribosyltransferase, EC 2.4.2.21
   Dimethylbenzimidazole + Nicotinate ribonucleotide ⇌ H+ + Niacin + alpha-Ribazole 5'-phosphate  (cytosol)
   Genes: SCH52404.1

33. alpha-ribazole 5-phosphate phosphatase, EC 3.1.3.73
   alpha-Ribazole 5'-phosphate + H2O → alpha-Ribazole + Phosphate  (cytosol)
   Genes: SCH52523.1

Subsystem: Porphyrin and chlorophyll metabolism